One subsystem of 1176.0 (lanl/friendlyNets), a genome-scale metabolic model of Aphanizomenon flos-aquae: 5 reactions and 7 genes.
The model file names no subsystems; reactions are grouped by the subsystem or pathway that their identifiers have in BiGG, VMH, KEGG or MetaCyc, so a group may be only a fragment of its pathway.

- (E)-Cinnamate + NADH + O2 + H+ → cis-3-(3-Carboxyethenyl)-3,5-cyclohexadiene-1,2-diol + NAD in the cytosol. trans-Cinnamate,NADH:oxygen oxidoreductase (2,3-hydroxylating) (EC 1.14.12.19), encoded by MBD2277195.1.
- Phenylpropanoate + NADH + O2 + H+ → cis-3-(3-carboxyethyl)-3,5-cyclohexadiene-1,2-diol + NAD in the cytosol. 3-phenylpropanoate,NADH:oxygen oxidoreductase (2,3-hydroxylating) (EC 1.14.12.19), encoded by MBD2277195.1.
- (3S)-3-Hydroxyadipyl-CoA + NAD + 4 H+ ⇌ 3-Oxoadipyl-CoA + NADH in the cytosol. (S)-3-hydroxyacyl-CoA:NAD+ oxidoreductase (EC 1.1.1.157, 1.1.1.35), encoded by MBD2278634.1.
- 2-Oxoglutarate + L-Phenylalanine ⇌ L-Glutamate + Phenylpyruvate in the cytosol. L-Phenylalanine:2-oxoglutarate aminotransferase (EC 2.6.1.1, 2.6.1.5, 2.6.1.57), encoded by MBD2277052.1 or MBD2280214.1 or MBD2280639.1 or MBD2280206.1.
- Phenylpyruvate + O2 → 2-Hydroxyphenylacetate + CO2 in the cytosol. Phenylpyruvate:oxygen oxidoreductase (hydroxylating,decarboxylating) (EC 1.13.11.27), encoded by MBD2278298.1.

Subsystem: Phenylalanine metabolism